# Microbial metabolism in diverse environments - Brenneria rubrifaciens (part 1 of 2)
KEGG pathway brb01120
Organism: Brenneria rubrifaciens (Prokaryotes > Bacteria > Enterobacteria > Brenneria)
Genes are placed on KEGG's reference pathway by orthology. The organism may not use every step.
Class: Pathway map

## Pentose phosphate pathway (Pentose phosphate cycle) (module M00004, complete in this genome)
Step 1: beta-D-Glucose 6-phosphate <=> D-Glucono-1,5-lactone 6-phosphate. beta-D-Glucose 6-phosphate + NADP+ <=> D-Glucono-1,5-lactone 6-phosphate + NADPH + H+ (R02736, EC 1.1.1.363, 1.1.1.49). Catalysed by glucose-6-phosphate 1-dehydrogenase: zwf (EH207_09700). Alternatively: beta-D-Glucose 6-phosphate + NAD+ <=> D-Glucono-1,5-lactone 6-phosphate + NADH + H+ (R10907, EC 1.1.1.363). Catalysed by glucose-6-phosphate 1-dehydrogenase: zwf.
Step 2: D-Glucono-1,5-lactone 6-phosphate <=> 6-Phospho-D-gluconate. D-Glucono-1,5-lactone 6-phosphate + H2O <=> 6-Phospho-D-gluconate (R02035, EC 3.1.1.31). Catalysed by 6-phosphogluconolactonase: EH207_05770.
Step 3: 6-Phospho-D-gluconate <=> D-Ribulose 5-phosphate. 6-Phospho-D-gluconate + NADP+ <=> D-Ribulose 5-phosphate + CO2 + NADPH + H+ (R01528, EC 1.1.1.44). Catalysed by 6-phosphogluconate dehydrogenase: gndA (EH207_05915). Alternatively: 6-Phospho-D-gluconate + NAD+ <=> D-Ribulose 5-phosphate + CO2 + NADH + H+ (R10221, EC 1.1.1.343). Catalysed by 6-phosphogluconate dehydrogenase: gndA.
Step 4: D-Ribulose 5-phosphate <=> D-Xylulose 5-phosphate (R01529, EC 5.1.3.1). Catalysed by ribulose-phosphate 3-epimerase: EH207_00475, rpe (EH207_17935).
Step 5: From the product of step 3: D-Ribulose 5-phosphate <=> D-Ribose 5-phosphate. D-Ribose 5-phosphate <=> D-Ribulose 5-phosphate (R01056, EC 5.3.1.6). Catalysed by ribose 5-phosphate isomerase A: rpiA (EH207_14620); ribose 5-phosphate isomerase B: rpiB (EH207_17930).
Step 6: D-Ribose 5-phosphate + D-Xylulose 5-phosphate <=> Sedoheptulose 7-phosphate + D-Glyceraldehyde 3-phosphate. Sedoheptulose 7-phosphate + D-Glyceraldehyde 3-phosphate <=> D-Ribose 5-phosphate + D-Xylulose 5-phosphate (R01641, EC 2.2.1.1). Catalysed by transketolase: tkt (EH207_14665).
Step 7: Sedoheptulose 7-phosphate + D-Glyceraldehyde 3-phosphate <=> D-Erythrose 4-phosphate + D-Fructose 6-phosphate (R08575, EC 2.2.1.2). Catalysed by transaldolase: tal (EH207_03165), tal (EH207_14545).
Step 8: D-Erythrose 4-phosphate + D-Xylulose 5-phosphate <=> D-Fructose 6-phosphate + D-Glyceraldehyde 3-phosphate. D-Fructose 6-phosphate + D-Glyceraldehyde 3-phosphate <=> D-Erythrose 4-phosphate + D-Xylulose 5-phosphate (R01067, EC 2.2.1.1). Catalysed by transketolase: tkt.
Step 9: D-Fructose 6-phosphate <=> alpha-D-Glucose 6-phosphate. alpha-D-Glucose 6-phosphate <=> D-Fructose 6-phosphate (R13199, EC 5.3.1.9). Catalysed by glucose-6-phosphate isomerase: EH207_15070.
Step 10: alpha-D-Glucose 6-phosphate <=> beta-D-Glucose 6-phosphate (R02739, EC 5.1.3.15, 5.3.1.9). Catalysed by glucose-6-phosphate 1-epimerase: EH207_09210; glucose-6-phosphate isomerase: EH207_15070.

## Assimilatory sulfate reduction, sulfate => H2S (module M00176, complete in this genome)
Step 1: Sulfate <=> Adenylyl sulfate. ATP + Sulfate <=> Diphosphate + Adenylyl sulfate (R00529, EC 2.7.7.4). Catalysed by sulfate adenylyltransferase subunit 1: cysN (EH207_13510); sulfate adenylyltransferase subunit 2: cysD (EH207_13515).
Step 2: Adenylyl sulfate <=> 3'-Phosphoadenylyl sulfate. ATP + Adenylyl sulfate <=> ADP + 3'-Phosphoadenylyl sulfate (R00509, EC 2.7.1.25). Catalysed by adenylylsulfate kinase: cysC (EH207_13505).
Step 3: 3'-Phosphoadenylyl sulfate <=> Sulfite. Thioredoxin + 3'-Phosphoadenylyl sulfate <=> Thioredoxin disulfide + Sulfite + Adenosine 3',5'-bisphosphate (R02021, EC 1.8.4.8). Catalysed by phosphoadenosine phosphosulfate reductase: EH207_13525.
Step 4: Sulfite <=> Hydrogen sulfide. Hydrogen sulfide + 3 NADP+ + 3 H2O <=> Sulfite + 3 NADPH + 3 H+ (R00858, EC 1.8.1.2). Catalysed by sulfite reductase (NADPH) flavoprotein alpha-component: EH207_13535; sulfite reductase (NADPH) hemoprotein beta-component: cysI (EH207_13530).

## Phosphate acetyltransferase-acetate kinase pathway, acetyl-CoA => acetate (module M00579, complete in this genome)
Step 1: Acetyl-CoA <=> Acetyl phosphate. Acetyl-CoA + Orthophosphate <=> CoA + Acetyl phosphate (R00230, EC 2.3.1.8). Catalysed by phosphate acetyltransferase: EH207_11860.
Step 2: Acetyl phosphate <=> Acetate. ATP + Acetate <=> ADP + Acetyl phosphate (R00315, EC 2.7.2.1). Catalysed by acetate kinase: EH207_11855.

## CAM (Crassulacean acid metabolism), dark (module M00168, complete in this genome)
Step 1: Phosphoenolpyruvate + CO2 <=> Oxaloacetate. Orthophosphate + Oxaloacetate <=> H2O + Phosphoenolpyruvate + CO2 (R00345, EC 4.1.1.31). Catalysed by phosphoenolpyruvate carboxylase: EH207_15245.
Step 2: Oxaloacetate <=> (S)-Malate. (S)-Malate + NAD+ <=> Oxaloacetate + NADH + H+ (R00342, EC 1.1.1.37). Catalysed by malate dehydrogenase: EH207_02320.

## Reductive citrate cycle (Arnon-Buchanan cycle) (module M00173, partly present)
Step 1: Acetyl-CoA <=> Pyruvate. 2 Reduced ferredoxin + Acetyl-CoA + CO2 + 2 H+ <=> 2 Oxidized ferredoxin + Pyruvate + CoA (R01196, EC 1.2.7.1). Catalysed by pyruvate-ferredoxin/flavodoxin oxidoreductase: nifJ (EH207_02955). Alternatively: Pyruvate + CoA + Oxidized flavodoxin <=> Acetyl-CoA + CO2 + Reduced flavodoxin (R10866, EC 1.2.8.1). Catalysed by pyruvate-ferredoxin/flavodoxin oxidoreductase: nifJ.
Step 2: Pyruvate <=> Phosphoenolpyruvate. ATP + Pyruvate + H2O <=> AMP + Phosphoenolpyruvate + Orthophosphate (R00199, EC 2.7.9.2). Catalysed by pyruvate, water dikinase: EH207_07405.
Step 3: Phosphoenolpyruvate <=> Oxaloacetate. Reaction R00345 (EH207_15245), as in step 1 of module M00168.
Step 4: Oxaloacetate <=> (S)-Malate. Reaction R00342 (EH207_02320), as in step 2 of module M00168.
Step 5: (S)-Malate <=> Fumarate. (S)-Malate <=> Fumarate + H2O (R01082, EC 4.2.1.2). Catalysed by fumarate hydratase, class I: EH207_03265; fumarate hydratase, class II: fumC (EH207_08865).
Step 6: Fumarate <=> Succinate. Quinone + Succinate <=> Hydroquinone + Fumarate (R02164, EC 1.3.5.1). Catalysed by succinate dehydrogenase flavoprotein subunit: EH207_05570; succinate dehydrogenase iron-sulfur subunit: EH207_05575; succinate dehydrogenase cytochrome b subunit: EH207_05560; succinate dehydrogenase membrane anchor subunit: EH207_05565; succinate dehydrogenase flavoprotein subunit: EH207_15030; succinate dehydrogenase iron-sulfur subunit: EH207_15035; succinate dehydrogenase subunit C: frdC (EH207_15040); succinate dehydrogenase subunit D: frdD (EH207_15045). Alternatively: Succinate + NAD+ <=> Fumarate + NADH + H+ (R00402, EC 1.3.1.6). Catalysed by fumarate reductase (NADH): EH207_08070.
Step 7: Succinate <=> Succinyl-CoA. ATP + Succinate + CoA <=> ADP + Orthophosphate + Succinyl-CoA (R00405, EC 6.2.1.5). Catalysed by succinyl-CoA synthetase alpha subunit: sucD (EH207_05595); succinyl-CoA synthetase beta subunit: EH207_05590.
Step 8: Succinyl-CoA <=> 2-Oxoglutarate. Reaction R01197. No gene is listed for this step.
Step 9: 2-Oxoglutarate <=> Isocitrate. Isocitrate + NADP+ <=> 2-Oxoglutarate + CO2 + NADPH + H+ (R00267, EC 1.1.1.42). Catalysed by isocitrate dehydrogenase: EH207_09555.
Step 10: Isocitrate <=> cis-Aconitate. Isocitrate <=> cis-Aconitate + H2O (R01900, EC 4.2.1.3). Catalysed by aconitate hydratase 2 / 2-methylisocitrate dehydratase: acnB (EH207_13995); aconitate hydratase A / 2-methylisocitrate dehydratase: acnA (EH207_07965).
Step 11: cis-Aconitate <=> Citrate. Citrate <=> cis-Aconitate + H2O (R01325, EC 4.2.1.3). Catalysed by aconitate hydratase 2 / 2-methylisocitrate dehydratase: acnB; aconitate hydratase A / 2-methylisocitrate dehydratase: acnA.
Step 12: Citrate <=> (3S)-Citryl-CoA. Reaction R01322. No gene is listed for this step.
Step 13: (3S)-Citryl-CoA <=> Oxaloacetate + Acetyl-CoA. Reaction R00354. No gene is listed for this step.

## Reductive pentose phosphate cycle (Calvin cycle) (module M00165, partly present)
Step 1: CO2 + D-Ribulose 1,5-bisphosphate <=> 3-Phospho-D-glycerate. Reaction R00024. No gene is listed for this step.
Step 2: 3-Phospho-D-glycerate <=> 3-Phospho-D-glyceroyl phosphate. ATP + 3-Phospho-D-glycerate <=> ADP + 3-Phospho-D-glyceroyl phosphate (R01512, EC 2.7.2.3). Catalysed by phosphoglycerate kinase: EH207_14655.
Step 3: 3-Phospho-D-glyceroyl phosphate <=> D-Glyceraldehyde 3-phosphate. D-Glyceraldehyde 3-phosphate + Orthophosphate + NAD+ <=> 3-Phospho-D-glyceroyl phosphate + NADH + H+ (R01061, EC 1.2.1.12). Catalysed by glyceraldehyde 3-phosphate dehydrogenase (phosphorylating): EH207_09205.
Step 4: D-Glyceraldehyde 3-phosphate <=> Glycerone phosphate (R01015, EC 5.3.1.1). Catalysed by triosephosphate isomerase (TIM): EH207_16740.
Step 5: D-Glyceraldehyde 3-phosphate + Glycerone phosphate <=> D-Fructose 1,6-bisphosphate. D-Fructose 1,6-bisphosphate <=> Glycerone phosphate + D-Glyceraldehyde 3-phosphate (R01068, EC 4.1.2.13). Catalysed by fructose-bisphosphate aldolase, class II: EH207_01315, EH207_01320, EH207_14650.
Step 6: D-Fructose 1,6-bisphosphate <=> D-Fructose 6-phosphate. D-Fructose 1,6-bisphosphate + H2O <=> D-Fructose 6-phosphate + Orthophosphate (R00762, EC 3.1.3.11). Catalysed by fructose-1,6-bisphosphatase II: glpX (EH207_16715); fructose-1,6-bisphosphatase I: EH207_14725.
Step 7: D-Fructose 6-phosphate + D-Glyceraldehyde 3-phosphate <=> D-Erythrose 4-phosphate + D-Xylulose 5-phosphate. Reaction R01067 (tkt), as in step 8 of module M00004.
Step 8: D-Erythrose 4-phosphate + Glycerone phosphate <=> Sedoheptulose 1,7-bisphosphate. Sedoheptulose 1,7-bisphosphate <=> Glycerone phosphate + D-Erythrose 4-phosphate (R01829, EC 4.1.2.13). Catalysed by fructose-bisphosphate aldolase, class II: EH207_01315, EH207_01320, EH207_14650.
Step 9: From the product of step 7: D-Erythrose 4-phosphate + D-Fructose 6-phosphate <=> Sedoheptulose 7-phosphate + D-Glyceraldehyde 3-phosphate. Reaction R08575 (tal), as in step 7 of module M00004.
Step 10: From the product of step 8: Sedoheptulose 1,7-bisphosphate <=> Sedoheptulose 7-phosphate. Reaction R01845. No gene is listed for this step.
Step 11: Sedoheptulose 7-phosphate + D-Glyceraldehyde 3-phosphate <=> D-Ribose 5-phosphate + D-Xylulose 5-phosphate. Reaction R01641 (tkt), as in step 6 of module M00004.
Step 12: D-Ribose 5-phosphate <=> D-Ribulose 5-phosphate. Reaction R01056 (rpiA, rpiB), as in step 5 of module M00004.
Step 13: From the product of step 11: D-Xylulose 5-phosphate <=> D-Ribulose 5-phosphate. Reaction R01529 (EH207_00475, rpe), as in step 4 of module M00004.
Step 14: D-Ribulose 5-phosphate <=> D-Ribulose 1,5-bisphosphate. ATP + D-Ribulose 5-phosphate <=> ADP + D-Ribulose 1,5-bisphosphate (R01523, EC 2.7.1.19). Catalysed by phosphoribulokinase: EH207_00535.

## Formaldehyde assimilation, serine pathway (module M00346, partly present)
Step 1: Glycine <=> L-Serine. 5,10-Methylenetetrahydrofolate + Glycine + H2O <=> Tetrahydrofolate + L-Serine (R00945, EC 2.1.2.1). Catalysed by glycine hydroxymethyltransferase: EH207_12925.
Step 2: L-Serine <=> Hydroxypyruvate. Reaction R00588. No gene is listed for this step.
Step 3: Hydroxypyruvate <=> D-Glycerate. D-Glycerate + NAD+ <=> Hydroxypyruvate + NADH + H+ (R01388, EC 1.1.1.29, 1.1.1.81). Catalysed by glycerate dehydrogenase: EH207_10480; glyoxylate/hydroxypyruvate/2-ketogluconate reductase: ghrB (EH207_15680).
Step 4: D-Glycerate <=> 2-Phospho-D-glycerate. D-Glycerate + ATP <=> 2-Phospho-D-glycerate + ADP (R08572, EC 2.7.1.165). Catalysed by glycerate 2-kinase: EH207_13595.
Step 5: 2-Phospho-D-glycerate <=> Phosphoenolpyruvate. 2-Phospho-D-glycerate <=> Phosphoenolpyruvate + H2O (R00658, EC 4.2.1.11). Catalysed by enolase 1/2/3: EH207_13565.
Step 6: Phosphoenolpyruvate <=> Oxaloacetate. Reaction R00345 (EH207_15245), as in step 1 of module M00168.
Step 7: Oxaloacetate <=> (S)-Malate. Reaction R00342 (EH207_02320), as in step 2 of module M00168.
Step 8: (S)-Malate <=> L-Malyl-CoA. Reaction R01256. No gene is listed for this step.
Step 9: L-Malyl-CoA <=> Glyoxylate. Reaction R00473. No gene is listed for this step.
Step 10: Glyoxylate <=> Glycine. Reaction R00588. No gene is listed for this step.

## Ascorbate degradation, ascorbate => D-xylulose-5P (module M00550, partly present)
Step 1: Ascorbate <=> L-Ascorbate 6-phosphate. Protein N(pi)-phospho-L-histidine + Ascorbate <=> Protein histidine + L-Ascorbate 6-phosphate (R07671, EC 2.7.1.194). Catalysed by ascorbate PTS system EIIA or EIIAB component: EH207_15800; ascorbate PTS system EIIB component: EH207_15795.
Step 2: L-Ascorbate 6-phosphate <=> 3-Dehydro-L-gulonate 6-phosphate. L-Ascorbate 6-phosphate + H2O <=> 3-Dehydro-L-gulonate 6-phosphate (R07677, EC 3.1.1.-). Catalysed by L-ascorbate 6-phosphate lactonase: EH207_15785.
Step 3: 3-Dehydro-L-gulonate 6-phosphate <=> L-Xylulose 5-phosphate. 3-Dehydro-L-gulonate 6-phosphate + H+ <=> L-Xylulose 5-phosphate + CO2 (R07125, EC 4.1.1.85). Catalysed by 3-dehydro-L-gulonate-6-phosphate decarboxylase: EH207_15805.
Step 4: L-Xylulose 5-phosphate <=> L-Ribulose 5-phosphate. L-Ribulose 5-phosphate <=> L-Xylulose 5-phosphate (R03244, EC 5.1.3.22). Catalysed by L-ribulose-5-phosphate 3-epimerase: EH207_15810.
Step 5: L-Ribulose 5-phosphate <=> D-Xylulose 5-phosphate (R05850, EC 5.1.3.4). Catalysed by L-ribulose-5-phosphate 4-epimerase: araD (EH207_08010), EH207_15815.

## Methylcitrate cycle (module M00982, partly present)
Step 1: Oxaloacetate + Propanoyl-CoA <=> 2-Methylcitrate. Reaction R00931. No gene is listed for this step.
Step 2: 2-Methylcitrate <=> 2-Methyl-trans-aconitate. Reaction R11263. No gene is listed for this step.
Step 3: 2-Methyl-trans-aconitate <=> (Z)-But-2-ene-1,2,3-tricarboxylate. Reaction R11264. No gene is listed for this step.
Step 4: (Z)-But-2-ene-1,2,3-tricarboxylate <=> (2S,3R)-3-Hydroxybutane-1,2,3-tricarboxylate. (2S,3R)-3-Hydroxybutane-1,2,3-tricarboxylate <=> (Z)-But-2-ene-1,2,3-tricarboxylate + H2O (R04425, EC 4.2.1.99). Catalysed by aconitate hydratase 2 / 2-methylisocitrate dehydratase: acnB; aconitate hydratase A / 2-methylisocitrate dehydratase: acnA.
Step 5: (2S,3R)-3-Hydroxybutane-1,2,3-tricarboxylate <=> Succinate. Reaction R00409. No gene is listed for this step.
Step 6: Succinate <=> Fumarate. Reaction R02164 (EH207_05570, EH207_05575, EH207_05560, EH207_05565, EH207_15030, EH207_15035, frdC, frdD), as in step 6 of module M00173.
Step 7: Fumarate <=> (S)-Malate. Reaction R01082 (EH207_03265, fumC), as in step 5 of module M00173.
Step 8: (S)-Malate <=> Oxaloacetate. Reaction R00342 (EH207_02320), as in step 2 of module M00168. Alternatively: (S)-Malate + Quinone <=> Oxaloacetate + Hydroquinone (R00361, EC 1.1.5.4). Catalysed by malate dehydrogenase (quinone): mqo (EH207_12055).

## Semi-phosphorylative Entner-Doudoroff pathway, gluconate => glycerate-3P (module M00308, partly present)
Step 1: D-Gluconic acid <=> 2-Dehydro-3-deoxy-D-gluconate. Reaction R01538. No gene is listed for this step.
Step 2: 2-Dehydro-3-deoxy-D-gluconate <=> 2-Dehydro-3-deoxy-6-phospho-D-gluconate. ATP + 2-Dehydro-3-deoxy-D-gluconate <=> ADP + 2-Dehydro-3-deoxy-6-phospho-D-gluconate (R01541, EC 2.7.1.45). Catalysed by 2-dehydro-3-deoxygluconokinase: EH207_17190.
Step 3: 2-Dehydro-3-deoxy-6-phospho-D-gluconate <=> D-Glyceraldehyde 3-phosphate + Pyruvate (R05605, EC 4.1.2.14). Catalysed by 2-dehydro-3-deoxyphosphogluconate aldolase / (4S)-4-hydroxy-2-oxoglutarate aldolase: EH207_09695.
Step 4: D-Glyceraldehyde 3-phosphate <=> 3-Phospho-D-glyceroyl phosphate. Reaction R01061 (EH207_09205), as in step 3 of module M00165.
Step 5: 3-Phospho-D-glyceroyl phosphate <=> 3-Phospho-D-glycerate. Reaction R01512 (EH207_14655), as in step 2 of module M00165.

## Further reactions
Acetyl-CoA <=> Malonyl-CoA. ATP + Acetyl-CoA + HCO3- <=> ADP + Orthophosphate + Malonyl-CoA (R00742, EC 6.4.1.2). Catalysed by acetyl-CoA carboxylase, biotin carboxylase subunit: accC (EH207_00960); acetyl-CoA carboxylase carboxyl transferase subunit alpha: accA (EH207_03825); acetyl-CoA carboxylase carboxyl transferase subunit beta: accD (EH207_11945); acetyl-CoA carboxylase biotin carboxyl carrier protein: EH207_00965.
3-Hydroxypropionyl-CoA <=> Propenoyl-CoA. 3-Hydroxypropionyl-CoA <=> Propenoyl-CoA + H2O (R03045, EC 4.2.1.17). Catalysed by 3-hydroxyacyl-CoA dehydrogenase / enoyl-CoA hydratase / 3-hydroxybutyryl-CoA epimerase: fadJ (EH207_12035); 3-hydroxyacyl-CoA dehydrogenase / enoyl-CoA hydratase / 3-hydroxybutyryl-CoA epimerase / enoyl-CoA isomerase: fadB (EH207_15150).
Propenoyl-CoA <=> Propanoyl-CoA. Propanoyl-CoA + NADP+ <=> Propenoyl-CoA + NADPH + H+ (R00919, EC 1.3.1.-). Catalysed by acrylyl-CoA reductase (NADPH): EH207_00975.
Crotonoyl-CoA <=> (S)-3-Hydroxybutanoyl-CoA. (S)-3-Hydroxybutanoyl-CoA <=> Crotonoyl-CoA + H2O (R03026, EC 4.2.1.17). Catalysed by 3-hydroxyacyl-CoA dehydrogenase / enoyl-CoA hydratase / 3-hydroxybutyryl-CoA epimerase: fadJ; 3-hydroxyacyl-CoA dehydrogenase / enoyl-CoA hydratase / 3-hydroxybutyryl-CoA epimerase / enoyl-CoA isomerase: fadB.
(S)-3-Hydroxybutanoyl-CoA <=> Acetoacetyl-CoA. (S)-3-Hydroxybutanoyl-CoA + NAD+ <=> Acetoacetyl-CoA + NADH + H+ (R01975, EC 1.1.1.35). Catalysed by 3-hydroxyacyl-CoA dehydrogenase / enoyl-CoA hydratase / 3-hydroxybutyryl-CoA epimerase: fadJ; 3-hydroxyacyl-CoA dehydrogenase / enoyl-CoA hydratase / 3-hydroxybutyryl-CoA epimerase / enoyl-CoA isomerase: fadB.
Acetoacetyl-CoA <=> Acetyl-CoA. 2 Acetyl-CoA <=> CoA + Acetoacetyl-CoA (R00238, EC 2.3.1.16, 2.3.1.9). Catalysed by acetyl-CoA C-acetyltransferase: EH207_03325, EH207_03345; acetyl-CoA acyltransferase: fadI (EH207_12040), fadA (EH207_15155).
2-Hydroxymuconate <=> gamma-Oxalocrotonate (R03966, EC 5.3.2.6). Catalysed by 4-oxalocrotonate tautomerase: EH207_17185.
Acetaldehyde <=> Acetyl-CoA. Acetaldehyde + CoA + NAD+ <=> Acetyl-CoA + NADH + H+ (R00228, EC 1.2.1.10). Catalysed by acetaldehyde dehydrogenase / alcohol dehydrogenase: EH207_09115.
2-Hydroxy-5-methyl-cis,cis-muconate <=> 2-Oxo-5-methyl-cis-muconate (R05389, EC 5.3.2.6). Catalysed by 4-oxalocrotonate tautomerase: EH207_17185.
Oxaloacetate + Acetyl-CoA <=> Citrate. Citrate + CoA <=> Acetyl-CoA + H2O + Oxaloacetate (R00351, EC 2.3.3.1). Catalysed by citrate synthase: EH207_00360, EH207_05555.
Isocitrate <=> Oxalosuccinate. Isocitrate + NADP+ <=> Oxalosuccinate + NADPH + H+ (R01899, EC 1.1.1.42). Catalysed by isocitrate dehydrogenase: EH207_09555.
Oxalosuccinate <=> 2-Oxoglutarate. Oxalosuccinate <=> 2-Oxoglutarate + CO2 (R00268, EC 1.1.1.42). Catalysed by isocitrate dehydrogenase: EH207_09555.
2-Oxoglutarate <=> L-Glutamate. L-Glutamate + NADP+ + H2O <=> 2-Oxoglutarate + Ammonia + NADPH + H+ (R00248, EC 1.4.1.13). Catalysed by glutamate synthase (NADPH) large chain: EH207_01205; glutamate synthase (NADPH) small chain: EH207_01200.
5-Oxopentanoate <=> Glutarate. 5-Oxopentanoate + NAD+ + H2O <=> Glutarate + NADH + H+ (R02401, EC 1.2.1.20). Catalysed by succinate-semialdehyde dehydrogenase / glutarate-semialdehyde dehydrogenase: EH207_08300, EH207_12500.
(R)-2-Hydroxyglutarate <=> 2-Oxoglutarate (R13036, EC 1.1.-.-). Catalysed by (R)-2-hydroxyglutarate dehydrogenase: EH207_07425.
5-Carboxy-2-pentenoyl-CoA <=> (3S)-3-Hydroxyadipyl-CoA. 5-Carboxy-2-pentenoyl-CoA + H2O <=> (3S)-3-Hydroxyadipyl-CoA (R06942, EC 4.2.1.17). Catalysed by 3-hydroxyacyl-CoA dehydrogenase / enoyl-CoA hydratase / 3-hydroxybutyryl-CoA epimerase: fadJ; 3-hydroxyacyl-CoA dehydrogenase / enoyl-CoA hydratase / 3-hydroxybutyryl-CoA epimerase / enoyl-CoA isomerase: fadB.
(3S)-3-Hydroxyadipyl-CoA <=> 3-Oxoadipyl-CoA. (3S)-3-Hydroxyadipyl-CoA + NAD+ <=> 3-Oxoadipyl-CoA + NADH + H+ (R06941, EC 1.1.1.35). Catalysed by 3-hydroxyacyl-CoA dehydrogenase / enoyl-CoA hydratase / 3-hydroxybutyryl-CoA epimerase: fadJ; 3-hydroxyacyl-CoA dehydrogenase / enoyl-CoA hydratase / 3-hydroxybutyryl-CoA epimerase / enoyl-CoA isomerase: fadB.
3-Oxoadipyl-CoA <=> Succinyl-CoA. Succinyl-CoA + Acetyl-CoA <=> CoA + 3-Oxoadipyl-CoA (R00829, EC 2.3.1.16). Catalysed by acetyl-CoA acyltransferase: fadI, fadA.
Acetate <=> Acetyl-CoA. ATP + Acetate + CoA <=> AMP + Diphosphate + Acetyl-CoA (R00235, EC 6.2.1.1). Catalysed by acetyl-CoA synthetase: acs (EH207_02890).
CO2 <=> Formate. CO2 + Hydrogen <=> Formate (R12754, EC 1.17.98.5). Catalysed by formate dehydrogenase (hydrogenase) / hydrogen-dependent carbon dioxide reductase: EH207_11485.
10-Formyltetrahydrofolate <=> 5,10-Methenyltetrahydrofolate. 5,10-Methenyltetrahydrofolate + H2O <=> 10-Formyltetrahydrofolate + H+ (R01655, EC 3.5.4.9). Catalysed by methylenetetrahydrofolate dehydrogenase (NADP+) / methenyltetrahydrofolate cyclohydrolase: folD (EH207_12315).
5,10-Methenyltetrahydrofolate <=> 5,10-Methylenetetrahydrofolate. 5,10-Methylenetetrahydrofolate + NADP+ <=> 5,10-Methenyltetrahydrofolate + NADPH (R01220, EC 1.5.1.5). Catalysed by methylenetetrahydrofolate dehydrogenase (NADP+) / methenyltetrahydrofolate cyclohydrolase: folD.
5,10-Methylenetetrahydrofolate <=> 5-Methyltetrahydrofolate. 5-Methyltetrahydrofolate + NAD+ <=> 5,10-Methylenetetrahydrofolate + NADH + H+ (R07168, EC 1.5.1.54). Catalysed by methylenetetrahydrofolate reductase (NADH): EH207_16640.
Cadaverine <=> 5-Aminopentanal. Cadaverine + 2-Oxoglutarate <=> 5-Aminopentanal + L-Glutamate (R12214, EC 2.6.1.82). Catalysed by putrescine aminotransferase: ygjG (EH207_07685), ygjG (EH207_11270).
5-Aminopentanal <=> 5-Aminopentanoate. 5-Aminopentanal + NAD+ + H2O <=> 5-Aminopentanoate + NADH + H+ (R12215, EC 1.2.1.19). Catalysed by aminobutyraldehyde dehydrogenase: EH207_07650, EH207_07675, patD (EH207_11275).
Maleamate <=> Maleic acid. Maleic acid + Ammonia <=> Maleamate + H2O (R03540, EC 3.5.1.107). Catalysed by maleamate amidohydrolase: EH207_04980.
(2R)-3-Sulfolactate <=> 3-Sulfopyruvate. (2R)-3-Sulfolactate + NAD+ <=> 3-Sulfopyruvate + NADH + H+ (R07136, EC 1.1.1.37). Catalysed by malate dehydrogenase: EH207_02320.
L-Aspartate <=> 4-Phospho-L-aspartate. ATP + L-Aspartate <=> ADP + 4-Phospho-L-aspartate (R00480, EC 2.7.2.4). Catalysed by aspartate kinase: lysC (EH207_15075); bifunctional aspartokinase / homoserine dehydrogenase 1: EH207_14565; bifunctional aspartokinase / homoserine dehydrogenase 2: EH207_16645.
4-Phospho-L-aspartate <=> L-Aspartate 4-semialdehyde. L-Aspartate 4-semialdehyde + Orthophosphate + NADP+ <=> 4-Phospho-L-aspartate + NADPH + H+ (R02291, EC 1.2.1.11). Catalysed by aspartate-semialdehyde dehydrogenase: asd (EH207_15935).
D-Galacturonate <=> D-Tagaturonate (R01983, EC 5.3.1.12). Catalysed by glucuronate isomerase: EH207_02200.
D-Fructose 6-phosphate <=> D-Fructose 1,6-bisphosphate. ATP + D-Fructose 6-phosphate <=> ADP + D-Fructose 1,6-bisphosphate (R00756, EC 2.7.1.11). Catalysed by 6-phosphofructokinase 1: pfkA (EH207_16765).
Oxaloacetate <=> Phosphoenolpyruvate. ATP + Oxaloacetate <=> ADP + Phosphoenolpyruvate + CO2 (R00341, EC 4.1.1.49). Catalysed by phosphoenolpyruvate carboxykinase (ATP): pckA (EH207_00390).
(S)-Malate <=> Pyruvate + CO2. (S)-Malate + NADP+ <=> Pyruvate + CO2 + NADPH + H+ (R00216, EC 1.1.1.40). Catalysed by malate dehydrogenase (oxaloacetate-decarboxylating)(NADP+): EH207_03170.
2-Oxo-2,3-dihydrofuran-5-acetate <=> 3-Oxoadipate. 2-Oxo-2,3-dihydrofuran-5-acetate + H2O <=> 3-Oxoadipate (R02991, EC 3.1.1.24). Catalysed by 3-oxoadipate enol-lactonase: EH207_01875.
Acetaldehyde <=> Acetate. Acetaldehyde + NADP+ + H2O <=> Acetate + NADPH + H+ (R00711, EC 1.2.1.-). Catalysed by aldehyde dehydrogenase: EH207_15595.
Acetylene <=> Ethylene. Acetylene + Reduced ferredoxin + 2 H+ + ATP + H2O <=> Ethylene + Oxidized ferredoxin + ADP + Orthophosphate (R05496, EC 1.18.6.1). Catalysed by nitrogenase delta subunit: anfG (EH207_13800); nitrogenase molybdenum-iron protein alpha chain: nifD (EH207_08495), anfD (EH207_13805); nitrogenase iron protein NifH: nifH (EH207_08490), EH207_13810; nitrogenase molybdenum-iron protein beta chain: nifK (EH207_08500), anfK (EH207_13795).
Glycolate <=> Glyoxylate. Glycolate + NADP+ <=> Glyoxylate + NADPH + H+ (R00465, EC 1.1.1.79). Catalysed by glyoxylate/hydroxypyruvate/2-ketogluconate reductase: ghrB.
Glycolate <=> Glyoxylate. Glycolate + NAD+ <=> Glyoxylate + NADH + H+ (R00717, EC 1.1.1.29). Catalysed by glycerate dehydrogenase: EH207_10480.
Pyruvate <=> Phosphoenolpyruvate. ATP + Pyruvate <=> ADP + Phosphoenolpyruvate (R00200, EC 2.7.1.40). Catalysed by pyruvate kinase: pykF (EH207_07480), pyk (EH207_09710).
Pyruvate <=> Acetyl-CoA. Pyruvate + CoA + NAD+ <=> Acetyl-CoA + CO2 + NADH + H+ (R00209, EC 1.2.1.104). Catalysed by pyruvate dehydrogenase E1 component: aceE (EH207_14045); dihydrolipoyl dehydrogenase: lpdA (EH207_03380), lpdA (EH207_14035); pyruvate dehydrogenase E2 component (dihydrolipoyllysine-residue acetyltransferase): EH207_03385, EH207_14040.
Pyruvate <=> Acetyl-CoA. Acetyl-CoA + Formate <=> CoA + Pyruvate (R00212, EC 2.3.1.54). Catalysed by formate C-acetyltransferase: pflB (EH207_10195).
Succinate semialdehyde <=> Succinate. Succinate semialdehyde + NAD+ + H2O <=> Succinate + NADH + H+ (R00713, EC 1.2.1.16). Catalysed by succinate-semialdehyde dehydrogenase / glutarate-semialdehyde dehydrogenase: EH207_08300, EH207_12500.
Succinate semialdehyde <=> Succinate. Succinate semialdehyde + NADP+ + H2O <=> Succinate + NADPH + H+ (R00714, EC 1.2.1.16, 1.2.1.79). Catalysed by succinate-semialdehyde dehydrogenase / glutarate-semialdehyde dehydrogenase: EH207_08300, EH207_12500.
L-Glutamate <=> L-Glutamine. 2 L-Glutamate + NADP+ <=> L-Glutamine + 2-Oxoglutarate + NADPH + H+ (R00114, EC 1.4.1.13). Catalysed by glutamate synthase (NADPH) large chain: EH207_01205; glutamate synthase (NADPH) small chain: EH207_01200.
2-Oxoglutarate <=> Succinyl-CoA. 2-Oxoglutarate + CoA + NAD+ <=> Succinyl-CoA + CO2 + NADH + H+ (R08549, EC 1.2.1.105). Catalysed by 2-oxoglutarate dehydrogenase E1 component: sucA (EH207_05580); dihydrolipoyl dehydrogenase: lpdA; 2-oxoglutarate dehydrogenase E2 component (dihydrolipoamide succinyltransferase): odhB (EH207_05585).
4-Aminobutanoate <=> Succinate semialdehyde. 4-Aminobutanoate + 2-Oxoglutarate <=> Succinate semialdehyde + L-Glutamate (R01648, EC 2.6.1.19). Catalysed by 4-aminobutyrate aminotransferase: EH207_08295.
L-Glutamate <=> L-Glutamyl-tRNA(Glu). tRNA(Glu) + L-Glutamate + ATP <=> L-Glutamyl-tRNA(Glu) + Diphosphate + AMP (R05578, EC 6.1.1.17). Catalysed by glutamyl-tRNA synthetase: EH207_13120.
L-Glutamyl-tRNA(Glu) <=> (S)-4-Amino-5-oxopentanoate. L-Glutamyl-tRNA(Glu) + NADPH + H+ <=> (S)-4-Amino-5-oxopentanoate + tRNA(Glu) + NADP+ (R04109, EC 1.2.1.70). Catalysed by glutamyl-tRNA reductase: EH207_08710.
(S)-4-Amino-5-oxopentanoate <=> 5-Aminolevulinate. 5-Aminolevulinate <=> (S)-4-Amino-5-oxopentanoate (R02272, EC 5.4.3.8). Catalysed by glutamate-1-semialdehyde 2,1-aminomutase: hemL (EH207_13235).
